Novobiocin biosynthesis in Acinetobacter baumannii (strain 1656-2)
Subsystem of Path2Models BMID000000141895, a genome-scale metabolic model of Acinetobacter baumannii (strain 1656-2). It holds 1 reaction and 3 genes.
The model assigns no subsystems; reactions are grouped by the KEGG pathway of their KEGG reaction, so a group may be only a fragment of its pathway. Arrows are two-way because the pipeline did not curate directions.

reaction | equation | compartment | EC | gene rule | PMID
L-tyrosine:2-oxoglutarate aminotransferase | 2-oxoglutarate + L-tyrosine zwitterion <=> 3-(4-hydroxyphenyl)pyruvate + L-glutamate | intracellular | 2.6.1.1, 2.6.1.5, 2.6.1.57, 2.6.1.9 | ABK1_2840 or ABK1_0670 or ABK1_0109 | -